A KEGG organism pathway
Organism: Caulobacter sp. K31 (Prokaryotes > Bacteria > Alphaproteobacteria > Caulobacter)
Genes are placed on KEGG's reference pathway by orthology. The organism may not use every step.

Reaction sequence 1
Step 1: Acetyl-CoA + Oxaloacetate <=> Citrate. Citrate + CoA <=> Acetyl-CoA + H2O + Oxaloacetate (R00351, EC 2.3.3.1). Catalysed by citrate synthase: Caul_0483, Caul_2787, Caul_4948, Caul_4949.
Step 2: Citrate => Isocitrate. Citrate <=> cis-Aconitate + H2O (R01325, EC 4.2.1.3). Catalysed by aconitate hydratase: Caul_4990. Then: Isocitrate <=> cis-Aconitate + H2O (R01900, EC 4.2.1.3). Catalysed by aconitate hydratase: Caul_4990. Alternatively: Citrate <=> Isocitrate (R01324, EC 4.2.1.3). Catalysed by aconitate hydratase: Caul_4990.
Step 3: Isocitrate => 2-Oxoglutarate. Isocitrate + NADP+ <=> Oxalosuccinate + NADPH + H+ (R01899, EC 1.1.1.42). Catalysed by isocitrate dehydrogenase: Caul_3527. Then: Oxalosuccinate <=> 2-Oxoglutarate + CO2 (R00268, EC 1.1.1.42). Catalysed by isocitrate dehydrogenase: Caul_3527. Alternatively: Isocitrate + NADP+ <=> 2-Oxoglutarate + CO2 + NADPH + H+ (R00267, EC 1.1.1.42). Catalysed by isocitrate dehydrogenase: Caul_3527.
Step 4: 2-Oxoglutarate + Enzyme N6-(lipoyl)lysine => [Dihydrolipoyllysine-residue succinyltransferase] S-succinyldihydrolipoyllysine. 2-Oxoglutarate + Thiamin diphosphate <=> 3-Carboxy-1-hydroxypropyl-ThPP + CO2 (R00621, EC 1.2.4.2). Catalysed by 2-oxoglutarate dehydrogenase E1 component: Caul_0231. Then: 3-Carboxy-1-hydroxypropyl-ThPP + Enzyme N6-(lipoyl)lysine <=> [Dihydrolipoyllysine-residue succinyltransferase] S-succinyldihydrolipoyllysine + Thiamin diphosphate (R03316, EC 1.2.4.2). Catalysed by 2-oxoglutarate dehydrogenase E1 component: Caul_0231. Alternatively: 2-Oxoglutarate + Enzyme N6-(lipoyl)lysine <=> [Dihydrolipoyllysine-residue succinyltransferase] S-succinyldihydrolipoyllysine + CO2 (R01700, EC 1.2.4.2). Catalysed by 2-oxoglutarate dehydrogenase E1 component: Caul_0231.
Step 5: [Dihydrolipoyllysine-residue succinyltransferase] S-succinyldihydrolipoyllysine => Succinyl-CoA + Enzyme N6-(dihydrolipoyl)lysine. Succinyl-CoA + Enzyme N6-(dihydrolipoyl)lysine <=> CoA + [Dihydrolipoyllysine-residue succinyltransferase] S-succinyldihydrolipoyllysine (R02570, EC 2.3.1.61). Catalysed by 2-oxoglutarate dehydrogenase E2 component (dihydrolipoamide succinyltransferase): Caul_0232.
Step 6: Enzyme N6-(dihydrolipoyl)lysine => Enzyme N6-(lipoyl)lysine. Enzyme N6-(dihydrolipoyl)lysine + NAD+ <=> Enzyme N6-(lipoyl)lysine + NADH + H+ (R07618, EC 1.8.1.4). Catalysed by dihydrolipoyl dehydrogenase: Caul_0235, Caul_1873, Caul_2755.
Step 7: Succinyl-CoA <=> Succinate. ATP + Succinate + CoA <=> ADP + Orthophosphate + Succinyl-CoA (R00405, EC 6.2.1.5). Catalysed by succinyl-CoA synthetase alpha subunit: Caul_0230; succinyl-CoA synthetase beta subunit: Caul_0229. Alternatively: Succinyl-CoA + Acetate <=> Acetyl-CoA + Succinate (R10343, EC 2.8.3.18). Catalysed by succinyl-CoA:acetate CoA-transferase: Caul_5056.
Step 8: Succinate <=> Fumarate. Quinone + Succinate <=> Hydroquinone + Fumarate (R02164, EC 1.3.5.1). Catalysed by succinate dehydrogenase flavoprotein subunit: Caul_4838; succinate dehydrogenase iron-sulfur subunit: Caul_4837; succinate dehydrogenase cytochrome b subunit: Caul_4840; succinate dehydrogenase membrane anchor subunit: Caul_4839.
Step 9: Fumarate <=> (S)-Malate. (S)-Malate <=> Fumarate + H2O (R01082, EC 4.2.1.2). Catalysed by fumarate hydratase, class II: Caul_3367.
Step 10: (S)-Malate <=> Oxaloacetate. (S)-Malate + NAD+ <=> Oxaloacetate + NADH + H+ (R00342, EC 1.1.1.37). Catalysed by malate dehydrogenase: Caul_5004.

Reaction sequence 2
Step 1: Glycerone phosphate <=> D-Glyceraldehyde 3-phosphate. D-Glyceraldehyde 3-phosphate <=> Glycerone phosphate (R01015, EC 5.3.1.1). Catalysed by triosephosphate isomerase (TIM): Caul_2769.
Step 2: D-Glyceraldehyde 3-phosphate <=> 3-Phospho-D-glyceroyl phosphate. D-Glyceraldehyde 3-phosphate + Orthophosphate + NAD+ <=> 3-Phospho-D-glyceroyl phosphate + NADH + H+ (R01061, EC 1.2.1.12). Catalysed by glyceraldehyde 3-phosphate dehydrogenase (phosphorylating): Caul_0767.
Step 3: 3-Phospho-D-glyceroyl phosphate <=> 3-Phospho-D-glycerate. ATP + 3-Phospho-D-glycerate <=> ADP + 3-Phospho-D-glyceroyl phosphate (R01512, EC 2.7.2.3). Catalysed by phosphoglycerate kinase: Caul_0766.
Step 4: 3-Phospho-D-glycerate <=> 2-Phospho-D-glycerate. 2-Phospho-D-glycerate <=> 3-Phospho-D-glycerate (R01518, EC 5.4.2.11). Catalysed by 2,3-bisphosphoglycerate-dependent phosphoglycerate mutase: Caul_1210.
Step 5: 2-Phospho-D-glycerate <=> Phosphoenolpyruvate. 2-Phospho-D-glycerate <=> Phosphoenolpyruvate + H2O (R00658, EC 4.2.1.11). Catalysed by enolase 1/2/3: Caul_2762.
Step 6: Phosphoenolpyruvate => Pyruvate. ATP + Pyruvate <=> ADP + Phosphoenolpyruvate (R00200, EC 2.7.1.40). Catalysed by pyruvate kinase: Caul_1443.

Reaction sequence 3
Step 1: D-Fructose 6-phosphate + D-Glyceraldehyde 3-phosphate <=> D-Erythrose 4-phosphate + D-Xylulose 5-phosphate (R01067, EC 2.2.1.1). Catalysed by transketolase: Caul_4915.
Step 2: D-Erythrose 4-phosphate + D-Fructose 6-phosphate <=> Sedoheptulose 7-phosphate + D-Glyceraldehyde 3-phosphate. Sedoheptulose 7-phosphate + D-Glyceraldehyde 3-phosphate <=> D-Erythrose 4-phosphate + D-Fructose 6-phosphate (R08575, EC 2.2.1.2). Catalysed by transaldolase: Caul_4909.
Step 3: Sedoheptulose 7-phosphate + D-Glyceraldehyde 3-phosphate <=> D-Ribose 5-phosphate + D-Xylulose 5-phosphate (R01641, EC 2.2.1.1). Catalysed by transketolase: Caul_4915.
Step 4: D-Xylulose 5-phosphate <=> D-Ribulose 5-phosphate. D-Ribulose 5-phosphate <=> D-Xylulose 5-phosphate (R01529, EC 5.1.3.1). Catalysed by ribulose-phosphate 3-epimerase: Caul_4780.
Step 5: D-Ribulose 5-phosphate <=> D-Ribose 5-phosphate. D-Ribose 5-phosphate <=> D-Ribulose 5-phosphate (R01056, EC 5.3.1.6). Catalysed by ribose 5-phosphate isomerase A: Caul_3545; ribose 5-phosphate isomerase B: Caul_5073.

Reaction sequence 4
Step 1: beta-D-Glucose 6-phosphate => D-Glucono-1,5-lactone 6-phosphate. beta-D-Glucose 6-phosphate + NADP+ <=> D-Glucono-1,5-lactone 6-phosphate + NADPH + H+ (R02736, EC 1.1.1.363, 1.1.1.49). Catalysed by glucose-6-phosphate 1-dehydrogenase: Caul_1438.
Step 2: D-Glucono-1,5-lactone 6-phosphate => 6-Phospho-D-gluconate. D-Glucono-1,5-lactone 6-phosphate + H2O <=> 6-Phospho-D-gluconate (R02035, EC 3.1.1.31). Catalysed by 6-phosphogluconolactonase: Caul_1439.
Step 3: 6-Phospho-D-gluconate => 2-Dehydro-3-deoxy-6-phospho-D-gluconate. 6-Phospho-D-gluconate <=> 2-Dehydro-3-deoxy-6-phospho-D-gluconate + H2O (R02036, EC 4.2.1.12). Catalysed by phosphogluconate dehydratase: Caul_1440.
Step 4: 2-Dehydro-3-deoxy-6-phospho-D-gluconate <=> D-Glyceraldehyde 3-phosphate + Pyruvate (R05605, EC 4.1.2.14). Catalysed by 2-dehydro-3-deoxyphosphogluconate aldolase / (4S)-4-hydroxy-2-oxoglutarate aldolase: Caul_1760.

Reaction sequence 5
Step 1: Glycine + Lipoylprotein <=> [Protein]-S8-aminomethyldihydrolipoyllysine + CO2 (R03425, EC 1.4.4.2). Catalysed by glycine cleavage system P protein (glycine dehydrogenase) subunit 1: Caul_4384; glycine cleavage system P protein (glycine dehydrogenase) subunit 2: Caul_4383.
Step 2: [Protein]-S8-aminomethyldihydrolipoyllysine + Tetrahydrofolate <=> Dihydrolipoylprotein + 5,10-Methylenetetrahydrofolate + Ammonia (R04125, EC 2.1.2.10). Catalysed by glycine cleavage system T protein (aminomethyltransferase): Caul_4387.
Step 3: Dihydrolipoylprotein => Lipoylprotein. Dihydrolipoylprotein + NAD+ <=> Lipoylprotein + NADH + H+ (R03815, EC 1.8.1.4). Catalysed by dihydrolipoyl dehydrogenase: Caul_0235, Caul_1873, Caul_2755.
Step 4: From the substrate of step 2: Glycine + Tetrahydrofolate => Ammonia + 5,10-Methylenetetrahydrofolate. Glycine + Tetrahydrofolate + NAD+ <=> 5,10-Methylenetetrahydrofolate + Ammonia + CO2 + NADH + H+ (R01221, EC 1.4.1.27). Catalysed by glycine cleavage system P protein (glycine dehydrogenase) subunit 1: Caul_4384; glycine cleavage system P protein (glycine dehydrogenase) subunit 2: Caul_4383; dihydrolipoyl dehydrogenase: Caul_0235, Caul_1873, Caul_2755; glycine cleavage system T protein (aminomethyltransferase): Caul_4387; glycine cleavage system H protein: Caul_4386.

Reaction sequence 6
Step 1: 3-Phospho-D-glycerate => 3-Phosphonooxypyruvate. 3-Phospho-D-glycerate + NAD+ <=> 3-Phosphonooxypyruvate + NADH + H+ (R01513, EC 1.1.1.95). Catalysed by D-3-phosphoglycerate dehydrogenase / 2-oxoglutarate reductase: Caul_4467.
Step 2: 3-Phosphonooxypyruvate => O-Phospho-L-serine. O-Phospho-L-serine + 2-Oxoglutarate <=> 3-Phosphonooxypyruvate + L-Glutamate (R04173, EC 2.6.1.52). Catalysed by phosphoserine aminotransferase: Caul_4468.
Step 3: O-Phospho-L-serine => L-Serine. O-Phospho-L-serine + H2O <=> L-Serine + Orthophosphate (R00582, EC 3.1.3.3). Catalysed by phosphoserine phosphatase: Caul_3347.

Reaction sequence 7
Step 1: Propanoyl-CoA => (S)-Methylmalonyl-CoA. ATP + Propanoyl-CoA + HCO3- <=> ADP + Orthophosphate + (S)-Methylmalonyl-CoA (R01859, EC 6.4.1.3). Catalysed by propionyl-CoA carboxylase alpha subunit: Caul_3000, Caul_3163; propionyl-CoA carboxylase beta subunit: Caul_1705, Caul_2999.
Step 2: (S)-Methylmalonyl-CoA => (R)-Methylmalonyl-CoA. (R)-Methylmalonyl-CoA <=> (S)-Methylmalonyl-CoA (R02765, EC 5.1.99.1). Catalysed by methylmalonyl-CoA/ethylmalonyl-CoA epimerase: Caul_2814.
Step 3: (R)-Methylmalonyl-CoA <=> Succinyl-CoA (R00833, EC 5.4.99.2). Catalysed by methylmalonyl-CoA mutase: Caul_3629, Caul_3630.

Reaction sequence 8
Step 1: L-Serine => O-Acetyl-L-serine. L-Serine + Acetyl-CoA <=> O-Acetyl-L-serine + CoA (R00586, EC 2.3.1.30). Catalysed by serine O-acetyltransferase: Caul_3752.
Step 2: O-Acetyl-L-serine + Hydrogen sulfide => L-Cysteine. O-Acetyl-L-serine + Hydrogen sulfide <=> L-Cysteine + Acetate (R00897, EC 2.5.1.47). Catalysed by cysteine synthase: Caul_2922, Caul_4757.

Reaction sequence 9
Step 1: Acetyl-CoA <=> Acetyl phosphate. Acetyl-CoA + Orthophosphate <=> CoA + Acetyl phosphate (R00230, EC 2.3.1.8). Catalysed by phosphate acetyltransferase: Caul_1955.
Step 2: Acetyl phosphate <=> Acetate. ATP + Acetate <=> ADP + Acetyl phosphate (R00315, EC 2.7.2.1). Catalysed by acetate kinase: Caul_1954.

Reaction sequence 10
Step 1: (S)-Malate <=> Pyruvate + CO2. (S)-Malate + NADP+ <=> Pyruvate + CO2 + NADPH + H+ (R00216, EC 1.1.1.40). Catalysed by malate dehydrogenase (oxaloacetate-decarboxylating)(NADP+): Caul_3722, Caul_4968.
Step 2: Pyruvate => Phosphoenolpyruvate. ATP + Pyruvate + Orthophosphate <=> AMP + Phosphoenolpyruvate + Diphosphate (R00206, EC 2.7.9.1). Catalysed by pyruvate, orthophosphate dikinase: Caul_2179.

Reaction sequence 11 (genes listed for only part of it)
Step 1: Acetyl-CoA <=> Acetoacetyl-CoA. 2 Acetyl-CoA <=> CoA + Acetoacetyl-CoA (R00238, EC 2.3.1.9). Catalysed by acetyl-CoA C-acetyltransferase: Caul_0126, Caul_1001, Caul_1270, Caul_1696, Caul_1953, Caul_2916, Caul_3239, Caul_3311, Caul_3619, Caul_4010, Caul_4515, Caul_4519, Caul_4752, Caul_5144.
Step 2: Acetoacetyl-CoA <=> (R)-3-Hydroxybutanoyl-CoA. (R)-3-Hydroxybutanoyl-CoA + NADP+ <=> Acetoacetyl-CoA + NADPH + H+ (R01977, EC 1.1.1.36). Catalysed by acetoacetyl-CoA reductase: Caul_1946, Caul_4514.
Step 3: (R)-3-Hydroxybutanoyl-CoA <=> Crotonoyl-CoA. (R)-3-Hydroxybutanoyl-CoA <=> Crotonoyl-CoA + H2O (R03027, EC 4.2.1.55). Catalysed by 3-hydroxybutyryl-CoA dehydratase: Caul_3596, Caul_4051.
Step 4: Crotonoyl-CoA => (2S)-Ethylmalonyl-CoA. (2S)-Ethylmalonyl-CoA + NADP+ <=> Crotonoyl-CoA + CO2 + NADPH + H+ (R09291, EC 1.3.1.85). Catalysed by crotonyl-CoA carboxylase/reductase: Caul_1067.
Step 5: (2S)-Ethylmalonyl-CoA <=> (2R)-Ethylmalonyl-CoA (R09979, EC 5.1.99.1). Catalysed by methylmalonyl-CoA/ethylmalonyl-CoA epimerase: Caul_2814.
Step 6: (2R)-Ethylmalonyl-CoA <=> (2S)-Methylsuccinyl-CoA (R09292, EC 5.4.99.63). Catalysed by ethylmalonyl-CoA mutase: Caul_0836.
Step 7: (2S)-Methylsuccinyl-CoA => 2-Methylfumaryl-CoA. (2S)-Methylsuccinyl-CoA + Electron-transferring flavoprotein <=> 2-Methylfumaryl-CoA + Reduced electron-transferring flavoprotein (R09293, EC 1.3.8.12). Catalysed by (2S)-methylsuccinyl-CoA dehydrogenase: Caul_1059.
Step 8: 2-Methylfumaryl-CoA <=> L-erythro-3-Methylmalyl-CoA. L-erythro-3-Methylmalyl-CoA <=> 2-Methylfumaryl-CoA + H2O (R05076, EC 4.2.1.148). Catalysed by 2-methylfumaryl-CoA hydratase: Caul_5003.
Step 9: L-erythro-3-Methylmalyl-CoA <=> Propanoyl-CoA + Glyoxylate. Propanoyl-CoA + Glyoxylate <=> L-erythro-3-Methylmalyl-CoA (R00934, EC 4.1.3.24). Catalysed by malyl-CoA/(S)-citramalyl-CoA lyase: Caul_0731.
Step 10: Glyoxylate <=> L-Malyl-CoA. L-Malyl-CoA <=> Acetyl-CoA + Glyoxylate (R00473, EC 4.1.3.24). Catalysed by malyl-CoA/(S)-citramalyl-CoA lyase: Caul_0731.
Step 11: L-Malyl-CoA => (S)-Malate. Reaction R10612. No gene is listed for this step.
Step 12: From the product of step 9: Propanoyl-CoA => (S)-Methylmalonyl-CoA. Reaction R01859 (Caul_3000, Caul_3163, Caul_1705, Caul_2999), as in step 1 of reaction sequence 7.
Step 13: (S)-Methylmalonyl-CoA => (R)-Methylmalonyl-CoA. Reaction R02765 (Caul_2814), as in step 2 of reaction sequence 7.
Step 14: (R)-Methylmalonyl-CoA => Succinyl-CoA. Reaction R00833 (Caul_3629, Caul_3630), as in step 3 of reaction sequence 7.

Reaction sequence 12 (genes listed for only part of it)
Step 1: CO2 + D-Ribulose 1,5-bisphosphate => 3-Phospho-D-glycerate. Reaction R00024. No gene is listed for this step.
Step 2: 3-Phospho-D-glycerate <=> 3-Phospho-D-glyceroyl phosphate. Reaction R01512 (Caul_0766), as in step 3 of reaction sequence 2.
Step 3: 3-Phospho-D-glyceroyl phosphate <=> D-Glyceraldehyde 3-phosphate. Reaction R01061 (Caul_0767), as in step 2 of reaction sequence 2.
Step 4: D-Glyceraldehyde 3-phosphate <=> Glycerone phosphate. Reaction R01015 (Caul_2769), as in step 1 of reaction sequence 2.
Step 5: D-Glyceraldehyde 3-phosphate + Glycerone phosphate <=> D-Fructose 1,6-bisphosphate. D-Fructose 1,6-bisphosphate <=> Glycerone phosphate + D-Glyceraldehyde 3-phosphate (R01068, EC 4.1.2.13). Catalysed by fructose-bisphosphate aldolase, class II: Caul_0765.
Step 6: D-Fructose 1,6-bisphosphate => D-Fructose 6-phosphate. D-Fructose 1,6-bisphosphate + H2O <=> D-Fructose 6-phosphate + Orthophosphate (R00762, EC 3.1.3.11). Catalysed by fructose-1,6-bisphosphatase I: Caul_3013; fructose-1,6-bisphosphatase II / sedoheptulose-1,7-bisphosphatase: Caul_3014.
Step 7: D-Fructose 6-phosphate + D-Glyceraldehyde 3-phosphate <=> D-Erythrose 4-phosphate + D-Xylulose 5-phosphate. Reaction R01067 (Caul_4915), as in step 1 of reaction sequence 3.
Step 8: D-Erythrose 4-phosphate + Glycerone phosphate => Sedoheptulose 1,7-bisphosphate. Sedoheptulose 1,7-bisphosphate <=> Glycerone phosphate + D-Erythrose 4-phosphate (R01829, EC 4.1.2.13). Catalysed by fructose-bisphosphate aldolase, class II: Caul_0765.
Step 9: From the product of step 7: D-Erythrose 4-phosphate + D-Fructose 6-phosphate <=> Sedoheptulose 7-phosphate + D-Glyceraldehyde 3-phosphate. Reaction R08575 (Caul_4909), as in step 2 of reaction sequence 3.
Step 10: From the product of step 8: Sedoheptulose 1,7-bisphosphate => Sedoheptulose 7-phosphate. Sedoheptulose 1,7-bisphosphate + H2O <=> Sedoheptulose 7-phosphate + Orthophosphate (R01845, EC 3.1.3.11, 3.1.3.37). Catalysed by fructose-1,6-bisphosphatase II / sedoheptulose-1,7-bisphosphatase: Caul_3014.
Step 11: Sedoheptulose 7-phosphate + D-Glyceraldehyde 3-phosphate <=> D-Ribose 5-phosphate + D-Xylulose 5-phosphate. Reaction R01641 (Caul_4915), as in step 3 of reaction sequence 3.
Step 12: D-Ribose 5-phosphate <=> D-Ribulose 5-phosphate. Reaction R01056 (Caul_3545, Caul_5073), as in step 5 of reaction sequence 3.
Step 13: From the product of step 11: D-Xylulose 5-phosphate <=> D-Ribulose 5-phosphate. Reaction R01529 (Caul_4780), as in step 4 of reaction sequence 3.
Step 14: D-Ribulose 5-phosphate => D-Ribulose 1,5-bisphosphate. Reaction R01523. No gene is listed for this step.

Reaction sequence 13 (genes listed for only part of it)
Step 1: Acetyl-CoA => Malonyl-CoA. ATP + Acetyl-CoA + HCO3- <=> ADP + Orthophosphate + Malonyl-CoA (R00742, EC 6.4.1.2). Catalysed by acetyl-CoA carboxylase, biotin carboxylase subunit: Caul_2564; acetyl-CoA carboxylase carboxyl transferase subunit alpha: Caul_0734; acetyl-CoA carboxylase carboxyl transferase subunit beta: Caul_4978; acetyl-CoA carboxylase biotin carboxyl carrier protein: Caul_2565.
Step 2: Malonyl-CoA => 3-Oxopropanoate. Reaction R00740. No gene is listed for this step.
Step 3: 3-Oxopropanoate => 3-Hydroxypropanoate. Reaction R09289. No gene is listed for this step.
Step 4: 3-Hydroxypropanoate => 3-Hydroxypropionyl-CoA. Reaction R09286. No gene is listed for this step.
Step 5: 3-Hydroxypropionyl-CoA => Propenoyl-CoA. 3-Hydroxypropionyl-CoA <=> Propenoyl-CoA + H2O (R03045, EC 4.2.1.17). Catalysed by 3-hydroxyacyl-CoA dehydrogenase / enoyl-CoA hydratase / 3-hydroxybutyryl-CoA epimerase: Caul_0125.
Step 6: Propenoyl-CoA => Propanoyl-CoA. Reaction R00919. No gene is listed for this step.
Step 7: Propanoyl-CoA => (S)-Methylmalonyl-CoA. Reaction R01859 (Caul_3000, Caul_3163, Caul_1705, Caul_2999), as in step 1 of reaction sequence 7.
Step 8: (S)-Methylmalonyl-CoA => (R)-Methylmalonyl-CoA. Reaction R02765 (Caul_2814), as in step 2 of reaction sequence 7.
Step 9: (R)-Methylmalonyl-CoA => Succinyl-CoA. Reaction R00833 (Caul_3629, Caul_3630), as in step 3 of reaction sequence 7.
Step 10: Succinyl-CoA <=> Succinate. Reaction R00406. No gene is listed for this step.
Step 11: Succinate <=> Fumarate. Reaction R02164 (Caul_4838, Caul_4837, Caul_4840, Caul_4839), as in step 8 of reaction sequence 1.
Step 12: Fumarate <=> (S)-Malate. Reaction R01082 (Caul_3367), as in step 9 of reaction sequence 1.
Step 13: (S)-Malate <=> L-Malyl-CoA. Reaction R00406. No gene is listed for this step.
Step 14: L-Malyl-CoA <=> Acetyl-CoA + Glyoxylate. Reaction R00473 (Caul_0731), as in step 10 of reaction sequence 11.
Step 15: From the product of step 6: Propanoyl-CoA <=> L-erythro-3-Methylmalyl-CoA. Reaction R00934 (Caul_0731), as in step 9 of reaction sequence 11.
Step 16: L-erythro-3-Methylmalyl-CoA <=> 2-Methylfumaryl-CoA. Reaction R05076 (Caul_5003), as in step 8 of reaction sequence 11.
Step 17: 2-Methylfumaryl-CoA => 3-Methylfumaryl-CoA. Reaction R09283. No gene is listed for this step.
Step 18: 3-Methylfumaryl-CoA => (3S)-Citramalyl-CoA. Reaction R09282. No gene is listed for this step.
Step 19: (3S)-Citramalyl-CoA <=> Acetyl-CoA + Pyruvate (R00237, EC 4.1.3.25). Catalysed by malyl-CoA/(S)-citramalyl-CoA lyase: Caul_0731.

Reaction sequence 14 (genes listed for only part of it)
Step 1: beta-D-Glucose 6-phosphate => D-Glucono-1,5-lactone 6-phosphate. Reaction R02736 (Caul_1438), as in step 1 of reaction sequence 4. Alternatively: beta-D-Glucose 6-phosphate + NAD+ <=> D-Glucono-1,5-lactone 6-phosphate + NADH + H+ (R10907, EC 1.1.1.363). Catalysed by glucose-6-phosphate 1-dehydrogenase: Caul_1438.
Step 2: D-Glucono-1,5-lactone 6-phosphate => 6-Phospho-D-gluconate. Reaction R02035 (Caul_1439), as in step 2 of reaction sequence 4.
Step 3: 6-Phospho-D-gluconate => D-Ribulose 5-phosphate. Reaction R01528 or R10221. No gene is listed for this step.
Step 4: D-Ribulose 5-phosphate <=> D-Xylulose 5-phosphate. Reaction R01529 (Caul_4780), as in step 4 of reaction sequence 3.
Step 5: From the product of step 3: D-Ribulose 5-phosphate <=> D-Ribose 5-phosphate. Reaction R01056 (Caul_3545, Caul_5073), as in step 5 of reaction sequence 3.
Step 6: D-Ribose 5-phosphate + D-Xylulose 5-phosphate <=> Sedoheptulose 7-phosphate + D-Glyceraldehyde 3-phosphate. Reaction R01641 (Caul_4915), as in step 3 of reaction sequence 3.
Step 7: Sedoheptulose 7-phosphate + D-Glyceraldehyde 3-phosphate <=> D-Erythrose 4-phosphate + D-Fructose 6-phosphate. Reaction R08575 (Caul_4909), as in step 2 of reaction sequence 3.
Step 8: D-Erythrose 4-phosphate + D-Xylulose 5-phosphate <=> D-Fructose 6-phosphate + D-Glyceraldehyde 3-phosphate. Reaction R01067 (Caul_4915), as in step 1 of reaction sequence 3.
Step 9: D-Fructose 6-phosphate <=> alpha-D-Glucose 6-phosphate. alpha-D-Glucose 6-phosphate <=> D-Fructose 6-phosphate (R13199, EC 5.3.1.9). Catalysed by glucose-6-phosphate isomerase: Caul_4688.
Step 10: alpha-D-Glucose 6-phosphate <=> beta-D-Glucose 6-phosphate (R02739, EC 5.3.1.9). Catalysed by glucose-6-phosphate isomerase: Caul_4688.

Reaction sequence 15 (genes listed for only part of it)
Step 1: Glycine => L-Serine. 5,10-Methylenetetrahydrofolate + Glycine + H2O <=> Tetrahydrofolate + L-Serine (R00945, EC 2.1.2.1). Catalysed by glycine hydroxymethyltransferase: Caul_3047.
Step 2: L-Serine => Hydroxypyruvate. Reaction R00588. No gene is listed for this step.
Step 3: Hydroxypyruvate => D-Glycerate. Reaction R01388. No gene is listed for this step.
Step 4: D-Glycerate => 2-Phospho-D-glycerate. Reaction R08572. No gene is listed for this step.
Step 5: 2-Phospho-D-glycerate <=> Phosphoenolpyruvate. Reaction R00658 (Caul_2762), as in step 5 of reaction sequence 2.
Step 6: Phosphoenolpyruvate => Oxaloacetate. Orthophosphate + Oxaloacetate <=> H2O + Phosphoenolpyruvate + CO2 (R00345, EC 4.1.1.31). Catalysed by phosphoenolpyruvate carboxylase: Caul_1759.
Step 7: Oxaloacetate <=> (S)-Malate. Reaction R00342 (Caul_5004), as in step 10 of reaction sequence 1.
Step 8: (S)-Malate => L-Malyl-CoA. Reaction R01256. No gene is listed for this step.
Step 9: L-Malyl-CoA <=> Glyoxylate. Reaction R00473 (Caul_0731), as in step 10 of reaction sequence 11.
Step 10: Glyoxylate => Glycine. Reaction R00588. No gene is listed for this step.

Further reactions
  Crotonoyl-CoA <=> (S)-3-Hydroxybutanoyl-CoA. (S)-3-Hydroxybutanoyl-CoA <=> Crotonoyl-CoA + H2O (R03026, EC 4.2.1.150, 4.2.1.17). Catalysed by short-chain-enoyl-CoA hydratase: Caul_1068; 3-hydroxyacyl-CoA dehydrogenase / enoyl-CoA hydratase / 3-hydroxybutyryl-CoA epimerase: Caul_0125.
  (S)-3-Hydroxybutanoyl-CoA <=> Acetoacetyl-CoA. (S)-3-Hydroxybutanoyl-CoA + NAD+ <=> Acetoacetyl-CoA + NADH + H+ (R01975, EC 1.1.1.35). Catalysed by 3-hydroxyacyl-CoA dehydrogenase / enoyl-CoA hydratase / 3-hydroxybutyryl-CoA epimerase: Caul_0125; 3-hydroxyacyl-CoA dehydrogenase: Caul_0813.
  alpha-D-Glucose => alpha-D-Glucose 6-phosphate. ATP + alpha-D-Glucose <=> ADP + alpha-D-Glucose 6-phosphate (R01786, EC 2.7.1.2). Catalysed by glucokinase: Caul_0832, Caul_1441, Caul_4974.
  Hydrogen peroxide => Oxygen. 2 Hydrogen peroxide <=> Oxygen + 2 H2O (R00009, EC 1.11.1.6). Catalysed by catalase: Caul_0211.
  D-Glycerate => 3-Phospho-D-glycerate. ATP + D-Glycerate <=> ADP + 3-Phospho-D-glycerate (R01514, EC 2.7.1.31). Catalysed by D-glycerate 3-kinase: Caul_1663.
  Acetate => Acetyl-CoA. ATP + Acetate + CoA <=> AMP + Diphosphate + Acetyl-CoA (R00235, EC 6.2.1.1). Catalysed by acetyl-CoA synthetase: Caul_0111.
  10-Formyltetrahydrofolate => 5,10-Methenyltetrahydrofolate. 5,10-Methenyltetrahydrofolate + H2O <=> 10-Formyltetrahydrofolate + H+ (R01655, EC 3.5.4.9). Catalysed by methylenetetrahydrofolate dehydrogenase (NADP+) / methenyltetrahydrofolate cyclohydrolase: Caul_1714.
  5,10-Methenyltetrahydrofolate => 5,10-Methylenetetrahydrofolate. 5,10-Methylenetetrahydrofolate + NADP+ <=> 5,10-Methenyltetrahydrofolate + NADPH (R01220, EC 1.5.1.5). Catalysed by methylenetetrahydrofolate dehydrogenase (NADP+) / methenyltetrahydrofolate cyclohydrolase: Caul_1714.
  5,10-Methylenetetrahydrofolate => 5-Methyltetrahydrofolate. 5-Methyltetrahydrofolate + NAD+ <=> 5,10-Methylenetetrahydrofolate + NADH + H+ (R07168, EC 1.5.1.54). Catalysed by methylenetetrahydrofolate reductase (NADH): Caul_3409.
  3-Oxopropanoate => Acetyl-CoA. 3-Oxopropanoate + CoA + NAD+ <=> Acetyl-CoA + CO2 + NADH + H+ (R00705, EC 1.2.1.18, 1.2.1.27). Catalysed by malonate-semialdehyde dehydrogenase (acetylating) / methylmalonate-semialdehyde dehydrogenase: Caul_1409.
  3-Oxopropanoate => Acetyl-CoA. 3-Oxopropanoate + CoA + NADP+ <=> Acetyl-CoA + CO2 + NADPH + H+ (R00706, EC 1.2.1.18). Catalysed by malonate-semialdehyde dehydrogenase (acetylating) / methylmalonate-semialdehyde dehydrogenase: Caul_1409.
  2-Dehydro-3-deoxy-D-gluconate => 2-Dehydro-3-deoxy-6-phospho-D-gluconate. ATP + 2-Dehydro-3-deoxy-D-gluconate <=> ADP + 2-Dehydro-3-deoxy-6-phospho-D-gluconate (R01541, EC 2.7.1.45). Catalysed by 2-dehydro-3-deoxygluconokinase: Caul_1761.
  D-Ribose 5-phosphate <=> 5-Phospho-alpha-D-ribose 1-diphosphate. ATP + D-Ribose 5-phosphate <=> AMP + 5-Phospho-alpha-D-ribose 1-diphosphate (R01049, EC 2.7.6.1). Catalysed by ribose-phosphate pyrophosphokinase: Caul_0671.
  (Z)-But-2-ene-1,2,3-tricarboxylate <=> (2S,3R)-3-Hydroxybutane-1,2,3-tricarboxylate. (2S,3R)-3-Hydroxybutane-1,2,3-tricarboxylate <=> (Z)-But-2-ene-1,2,3-tricarboxylate + H2O (R04425, EC 4.2.1.99). Catalysed by aconitate hydratase A / 2-methylisocitrate dehydratase: Caul_4990.
  Pyruvate => Acetyl-CoA. Pyruvate + CoA + NAD+ <=> Acetyl-CoA + CO2 + NADH + H+ (R00209, EC 1.2.1.104). Catalysed by pyruvate dehydrogenase E1 component subunit alpha: Caul_2760; pyruvate dehydrogenase E1 component subunit beta: Caul_2759; pyruvate dehydrogenase E1 component: Caul_3079; dihydrolipoyl dehydrogenase: Caul_0235, Caul_1873, Caul_2755; pyruvate dehydrogenase E2 component (dihydrolipoyllysine-residue acetyltransferase): Caul_0581, Caul_2757.
  (S)-3-Hydroxybutanoyl-CoA <=> Acetoacetyl-CoA. (S)-3-Hydroxybutanoyl-CoA + NADP+ <=> Acetoacetyl-CoA + NADPH + H+ (R01976, EC 1.1.1.157). Catalysed by 3-hydroxybutyryl-CoA dehydrogenase: Caul_0592, Caul_1896, Caul_2861, Caul_4036.
  2-Oxoglutarate => Succinyl-CoA. 2-Oxoglutarate + CoA + NAD+ <=> Succinyl-CoA + CO2 + NADH + H+ (R08549, EC 1.2.1.105). Catalysed by 2-oxoglutarate dehydrogenase E1 component: Caul_0231; dihydrolipoyl dehydrogenase: Caul_0235, Caul_1873, Caul_2755; 2-oxoglutarate dehydrogenase E2 component (dihydrolipoamide succinyltransferase): Caul_0232.
  alpha-D-Glucose 6-phosphate <=> beta-D-Fructose 6-phosphate (R02740, EC 5.3.1.9). Catalysed by glucose-6-phosphate isomerase: Caul_4688.
  L-Serine => Ammonia + Pyruvate. L-Serine <=> Pyruvate + Ammonia (R00220, EC 4.3.1.17, 4.3.1.19). Catalysed by L-serine dehydratase: Caul_0518, Caul_0654; threonine dehydratase: Caul_4935.
  Ammonia => Carbamoyl phosphate. ATP + Ammonia + HCO3- <=> ADP + Carbamoyl phosphate + H2O (R00150, EC 2.7.2.2). Catalysed by carbamate kinase: Caul_2963.
  D-Gluconic acid => 6-Phospho-D-gluconate. ATP + D-Gluconic acid <=> ADP + 6-Phospho-D-gluconate (R01737, EC 2.7.1.12). Catalysed by gluconokinase: Caul_2070.
  Formaldehyde => Formate. S-Formylglutathione + H2O <=> Formate + Glutathione (R00527, EC 3.1.2.12). Catalysed by S-formylglutathione hydrolase: Caul_3515.
  Formaldehyde => Formate. S-(Hydroxymethyl)glutathione + NAD+ <=> S-Formylglutathione + NADH + H+ (R06983, EC 1.1.1.284). Catalysed by S-(hydroxymethyl)glutathione dehydrogenase / alcohol dehydrogenase: Caul_0743, Caul_3517.
  D-Glucono-1,5-lactone => D-Gluconic acid. D-Glucono-1,5-lactone + H2O <=> D-Gluconic acid (R01519, EC 3.1.1.17). Catalysed by gluconolactonase: Caul_0625, Caul_3389.

Name of this pathway: Carbon metabolism - Caulobacter sp. K31
KEGG pathway cak01200
Class: Pathway map

Carbon metabolism is the most basic aspect of life. This map presents an overall view of central carbon metabolism, where the number of carbons is shown for each compound denoted by a circle, excluding a cofactor (CoA, CoM, THF, or THMPT) that is replaced by an asterisk. The map contains carbon utilization pathways of glycolysis (map00010), pentose phosphate pathway (map00030), and citrate cycle (map00020), and six known carbon fixation pathways (map00710 and map00720) as well as some pathways of methane metabolism (map00680). The six carbon fixation pathways are: (1) reductive pentose phosphate cycle (Calvin cycle) in plants and cyanobacteria that perform oxygenic photosynthesis, (2) reductive citrate cycle in photosynthetic green sulfur bacteria and some chemolithoautotrophs, (3) 3-hydroxypropionate bi-cycle in photosynthetic green nonsulfur bacteria, two variants of 4-hydroxybutyrate pathways in Crenarchaeota called (4) hydroxypropionate-hydroxybutyrate cycle and (5) dicarboxylate-hydroxybutyrate cycle, and (6) reductive acetyl-CoA pathway in methanogenic bacteria.

Modules complete in this genome
  Serine biosynthesis, glycerate-3P => serine (M00020)
  Cysteine biosynthesis, serine => cysteine (M00021)
  Citrate cycle, first carbon oxidation, oxaloacetate => 2-oxoglutarate (M00010)
  Citrate cycle, second carbon oxidation, 2-oxoglutarate => oxaloacetate (M00011)
  Glycolysis, core module involving three-carbon compounds (M00002)
  PRPP biosynthesis, ribose-5P => PRPP (M00005)
  Pentose phosphate pathway, non-oxidative phase, fructose-6P => ribose-5P (M00007)
  Entner-Doudoroff pathway, glucose-6P => glyceraldehyde-3P + pyruvate (M00008)
  Citrate cycle (TCA cycle, Krebs cycle) (M00009)
  Propanoyl-CoA metabolism, propanoyl-CoA => succinyl-CoA (M00741)
  Glycine cleavage system (M00621)
  Phosphate acetyltransferase-acetate kinase pathway, acetyl-CoA => acetate (M00579)
  CAM (Crassulacean acid metabolism), dark (M00168)
  Pyruvate oxidation, pyruvate => acetyl-CoA (M00307)
  CAM (Crassulacean acid metabolism), light (M00169)
